Model Exported from COBRA Toolbox (emilpaulitz/PCM): diacylglycerol synthesis, chloroplast
Organism: an organism or community that the file does not name
5 reactions and 1 gene.

- H2O, water [chloroplast] + [GP1001] PA(16:0/16:0) [chloroplastMembrane] -> Orthophosphate [chloroplast] + [GL0201] DG(16:0/16:0) [chloroplastMembrane]. phosphatic acid phosphatase (EC 3.1.3.4), encoded by ATAre_1_5G64160.
- H2O, water [chloroplast] + [GP1001] PA(18:1(9Z)/16:0), prokaryotic [chloroplastMembrane] -> Orthophosphate [chloroplast] + [GL0201] DG(18:1(9Z)/16:0), prokaryotic [chloroplastMembrane]. phosphatic acid phosphatase (EC 3.1.3.4), encoded by ATAre_1_5G64160.
- H2O, water [chloroplast] + [GP1001] PA(16:0/18:2(9Z,12Z)), eukaryotic [chloroplastMembrane] -> Orthophosphate [chloroplast] + [GL0201] DG(16:0/18:2(9Z,12Z)), eukaryotic [chloroplastMembrane]. phosphatic acid phosphatase (EC 3.1.3.4), encoded by ATAre_1_5G64160.
- H2O, water [chloroplast] + [GP1001] PA(18:2(9Z,12Z)/18:2(9Z,12Z)) [chloroplastMembrane] -> Orthophosphate [chloroplast] + [GL0201] DG(18:2(9Z,12Z)/18:2(9Z,12Z)) [chloroplastMembrane]. phosphatic acid phosphatase (EC 3.1.3.4), encoded by ATAre_1_5G64160.
- H2O, water [chloroplast] + [GP1001] PA(18:1(9Z)_18:2(9Z,12Z)) [chloroplastMembrane] -> Orthophosphate [chloroplast] + [GL0201] DG(18:1(9Z)_18:2(9Z,12Z)) [chloroplastMembrane]. phosphatic acid phosphatase (EC 3.1.3.4), encoded by ATAre_1_5G64160.